Pathway: Protein export - Microbacterium sp. PAMC22086
KEGG pathway mipp03060
Organism: Microbacterium sp. PAMC22086 (Prokaryotes > Bacteria > Actinomycetota > Microbacterium)
The steps and any description are KEGG's general ones. This genome's genes are matched to them by orthology.
Only part of this genome's gene assignments is listed here.
Class: Genetic Information Processing > Folding, sorting and degradation

[Genes]
* ffs (KY497_07250): signal recognition particle 4.5S RNA [K01983]
* secG (KY497_13555): preprotein translocase subunit SecG [K03075]
